Pathway: Metabolic pathways - Rhodopseudomonas palustris BisA53 (part 8 of 9)
KEGG pathway rpe01100
Organism: Rhodopseudomonas palustris BisA53 (Prokaryotes > Bacteria > Alphaproteobacteria > Rhodopseudomonas)
Genes are placed on KEGG's reference pathway by orthology. The organism may not use every step.

Further reactions
UDP-N-acetylmuramoyl-L-alanyl-D-glutamyl-6-carboxy-L-lysyl-D-alanyl-D-alanine <=> Undecaprenyl-diphospho-N-acetylmuramoyl-L-alanyl-D-glutamyl-meso-2,6-diaminopimeloyl-D-alanyl-D-alanine. UDP-N-acetylmuramoyl-L-alanyl-D-glutamyl-6-carboxy-L-lysyl-D-alanyl-D-alanine + di-trans,poly-cis-Undecaprenyl phosphate <=> UMP + Undecaprenyl-diphospho-N-acetylmuramoyl-L-alanyl-D-glutamyl-meso-2,6-diaminopimeloyl-D-alanyl-D-alanine (R05630, EC 2.7.8.13). Catalysed by phospho-N-acetylmuramoyl-pentapeptide-transferase: RPE_2104.
Undecaprenyl-diphospho-N-acetylmuramoyl-L-alanyl-D-glutamyl-meso-2,6-diaminopimeloyl-D-alanyl-D-alanine <=> Undecaprenyl-diphospho-N-acetylmuramoyl-(N-acetylglucosamine)-L-alanyl-D-glutamyl-meso-2,6-diaminopimeloyl-D-alanyl-D-alanine. Undecaprenyl-diphospho-N-acetylmuramoyl-L-alanyl-D-glutamyl-meso-2,6-diaminopimeloyl-D-alanyl-D-alanine + UDP-N-acetyl-alpha-D-glucosamine <=> Undecaprenyl-diphospho-N-acetylmuramoyl-(N-acetylglucosamine)-L-alanyl-D-glutamyl-meso-2,6-diaminopimeloyl-D-alanyl-D-alanine + UDP (R05032, EC 2.4.1.227). Catalysed by UDP-N-acetylglucosamine--N-acetylmuramyl-(pentapeptide) pyrophosphoryl-undecaprenol N-acetylglucosamine transferase: RPE_2107.
UDP-glucose <=> D-Glucose 1-phosphate. UDP-glucose + H2O <=> UMP + D-Glucose 1-phosphate (R00287, EC 3.6.1.9). Catalysed by nucleoside triphosphate diphosphatase: RPE_2885.
Sucrose <=> D-Glucose + D-Fructose. Sucrose + H2O <=> D-Fructose + D-Glucose (R00801, EC 3.2.1.20). Catalysed by alpha-glucosidase: RPE_4865.
UDP-glucose <=> alpha,alpha'-Trehalose 6-phosphate. UDP-glucose + alpha-D-Glucose 6-phosphate <=> UDP + alpha,alpha'-Trehalose 6-phosphate (R02737, EC 2.4.1.15). Catalysed by trehalose 6-phosphate synthase: RPE_1278, RPE_4553.
alpha,alpha'-Trehalose 6-phosphate <=> alpha,alpha-Trehalose. alpha,alpha'-Trehalose 6-phosphate + H2O <=> alpha,alpha-Trehalose + Orthophosphate (R02778, EC 3.1.3.12). Catalysed by trehalose 6-phosphate phosphatase: RPE_4552.
Cellobiose <=> D-Glucose. Cellobiose + H2O <=> 2 D-Glucose (R00306, EC 3.2.1.21). Catalysed by beta-glucosidase: RPE_4619.
Cellodextrin <=> Cellobiose. Cellodextrin + (n-2) H2O <=> (n-2) D-Glucose + Cellobiose (R02887, EC 3.2.1.21). Catalysed by beta-glucosidase: RPE_4619.
beta-D-Glucoside <=> D-Glucose. beta-D-Glucoside + H2O <=> D-Glucose + ROH (R03527, EC 3.2.1.21). Catalysed by beta-glucosidase: RPE_4619.
D-Glucuronolactone <=> D-Glucarate. D-Glucuronolactone + NAD+ + 2 H2O <=> D-Glucarate + NADH + H+ (R02957, EC 1.2.1.3). Catalysed by aldehyde dehydrogenase (NAD+): RPE_2260.
2,5-Dioxopentanoate <=> 2-Oxoglutarate. 2,5-Dioxopentanoate + NAD+ + H2O <=> 2-Oxoglutarate + NADH + H+ (R11768, EC 1.2.1.-). Catalysed by alpha-ketoglutaric semialdehyde dehydrogenase: RPE_4234.
O-Succinyl-L-homoserine <=> L-Homocysteine. O-Succinyl-L-homoserine + Hydrogen sulfide <=> L-Homocysteine + Succinate (R01288, EC 2.5.1.-). Catalysed by O-succinylhomoserine sulfhydrylase: RPE_4877.
Indole-3-acetaldehyde <=> Indole-3-acetate. Indole-3-acetaldehyde + NAD+ + H2O <=> Indole-3-acetate + NADH + H+ (R02678, EC 1.2.1.3). Catalysed by aldehyde dehydrogenase (NAD+): RPE_2260.
(Indol-3-yl)acetamide <=> Indole-3-acetate. (Indol-3-yl)acetamide + H2O <=> Indole-3-acetate + Ammonia (R03096, EC 3.5.1.4). Catalysed by amidase: RPE_3704.
Benzoyl-CoA <=> Benzoate. ATP + Benzoate + CoA <=> AMP + Diphosphate + Benzoyl-CoA (R01422, EC 6.2.1.25). Catalysed by 4-hydroxybenzoate-CoA ligase: RPE_0592; benzoate-CoA ligase: RPE_0604.
Benzoyl-CoA <=> 4-Hydroxybenzoyl-CoA. 4-Hydroxybenzoyl-CoA + Reduced ferredoxin <=> Benzoyl-CoA + Oxidized ferredoxin + H2O (R05316, EC 1.1.7.1). Catalysed by 4-hydroxybenzoyl-CoA reductase subunit gamma: RPE_0591; 4-hydroxybenzoyl-CoA reductase subunit alpha: RPE_0590; 4-hydroxybenzoyl-CoA reductase subunit beta: RPE_0589.
4-Hydroxybenzoyl-CoA <=> 4-Hydroxybenzoate. ATP + 4-Hydroxybenzoate + CoA <=> AMP + Diphosphate + 4-Hydroxybenzoyl-CoA (R01300, EC 6.2.1.27). Catalysed by 4-hydroxybenzoate-CoA ligase: RPE_0592.
4-Hydroxybenzoyl-CoA <=> 4-Hydroxybenzoate. 4-Hydroxybenzoyl-CoA + H2O <=> 4-Hydroxybenzoate + CoA (R01301, EC 3.1.2.23). Catalysed by 4-hydroxybenzoyl-CoA thioesterase: RPE_3801.
Phenylacetyl-CoA <=> Phenylacetic acid. Phenylacetyl-CoA + H2O <=> Phenylacetic acid + CoA (R09840, EC 3.1.2.-). Catalysed by acyl-CoA thioesterase: RPE_0997.
3-Oxoadipate <=> 2-Maleylacetate. 3-Oxoadipate + NAD+ <=> 2-Maleylacetate + NADH + H+ (R02988, EC 1.3.1.32). Catalysed by maleylacetate reductase: RPE_4908.
3-Oxoadipate <=> 2-Maleylacetate. 3-Oxoadipate + NADP+ <=> 2-Maleylacetate + NADPH + H+ (R02989, EC 1.3.1.32). Catalysed by maleylacetate reductase: RPE_4908.
3-Hydroxyanthranilate <=> Cinnavalininate. 2 3-Hydroxyanthranilate + 4 Oxygen <=> Cinnavalininate + 2 Superoxide + 2 Hydrogen peroxide + 2 H+ (R02670, EC 1.11.1.21). Catalysed by catalase-peroxidase: RPE_0253.
Nicotinate D-ribonucleotide <=> Deamino-NAD+. Deamino-NAD+ + H2O <=> AMP + Nicotinate D-ribonucleotide (R03004, EC 3.6.1.22, 3.6.1.9). Catalysed by NAD+ diphosphatase: RPE_4815; nucleoside triphosphate diphosphatase: RPE_2885.
Nicotinate D-ribonucleotide <=> Nicotinate D-ribonucleoside. Nicotinate D-ribonucleotide + H2O <=> Nicotinate D-ribonucleoside + Orthophosphate (R03346, EC 3.1.3.5). Catalysed by 5'-nucleotidase: RPE_1070; 5'/3'-nucleotidase: RPE_2703.
NAD+ <=> NADP+. ATP + NAD+ <=> ADP + NADP+ (R00104, EC 2.7.1.23). Catalysed by NAD+ kinase: RPE_2359.
NAD+ <=> Nicotinamide. NAD+ + Histone N6-acetyl-L-lysine + H2O <=> Nicotinamide + Histone-L-lysine + O-Acetyl-ADP-ribose + H+ (R10633, EC 2.3.1.286). Catalysed by NAD-dependent protein deacetylase/lipoamidase: RPE_2919.
NAD+ <=> Nicotinamide. NAD+ + Protein N6-acetyl-L-lysine + H2O <=> Nicotinamide + Protein lysine + O-Acetyl-ADP-ribose + H+ (R10634, EC 2.3.1.286). Catalysed by NAD-dependent protein deacetylase/lipoamidase: RPE_2919.
NAD+ <=> NADP+. NADPH + NAD+ + H+ <=> NADP+ + NADH + H+ (R13176, EC 7.1.1.1). Catalysed by proton-translocating NAD(P)+ transhydrogenase subunit alpha: RPE_4097, RPE_4098; proton-translocating NAD(P)+ transhydrogenase subunit beta: RPE_4096.
dGDP <=> dGTP. dGTP + Pyruvate <=> dGDP + Phosphoenolpyruvate (R01858, EC 2.7.1.40). Catalysed by pyruvate kinase: RPE_3057, RPE_4110.
dGDP <=> dGMP. ATP + dGMP <=> ADP + dGDP (R02090, EC 2.7.4.8). Catalysed by guanylate kinase: RPE_3301.
dCDP <=> dCMP. ATP + dCMP <=> ADP + dCDP (R01665, EC 2.7.4.25). Catalysed by CMP/dCMP kinase: RPE_0446.
GDP-mannose <=> GDP-L-gulose (R07672, EC 5.1.3.18). Catalysed by GDP-D-mannose 3', 5'-epimerase: RPE_3503.
GDP-L-gulose <=> GDP-L-galactose (R07673, EC 5.1.3.-). Catalysed by GDP-D-mannose 3', 5'-epimerase: RPE_3503.
L-Alanine <=> D-Alanine (R00401, EC 5.1.1.1). Catalysed by alanine racemase: RPE_3334.
Formate <=> CO2. Formate + NAD+ <=> H+ + CO2 + NADH (R00519, EC 1.17.1.9). Catalysed by formate dehydrogenase major subunit: RPE_4647; formate dehydrogenase iron-sulfur subunit: RPE_4648; formate dehydrogenase subunit delta: RPE_4645; formate dehydrogenase subunit gamma: RPE_4649.
Formyl-CoA + Oxalate <=> Oxalyl-CoA + Formate. Formyl-CoA + Oxalate <=> Formate + Oxalyl-CoA (R07290, EC 2.8.3.16). Catalysed by formyl-CoA transferase: RPE_1958.
4-Guanidinobutanamide <=> 4-Guanidinobutanoate. 4-Guanidinobutanamide + H2O <=> 4-Guanidinobutanoate + Ammonia (R03180, EC 3.5.1.4). Catalysed by amidase: RPE_3704.
D-Arginine <=> 5-Guanidino-2-oxopentanoate. D-Arginine + 2-Oxo acid <=> 5-Guanidino-2-oxopentanoate + D-Amino acid (R02924, EC 2.6.1.21). Catalysed by D-alanine transaminase: RPE_2761.
Indole <=> L-Tryptophan. L-Serine + Indole <=> L-Tryptophan + H2O (R00674, EC 4.2.1.20). Catalysed by tryptophan synthase alpha chain: RPE_0455; tryptophan synthase beta chain: RPE_0454; tryptophan synthase beta chain: RPE_0770.
Pyridoxal phosphate <=> Pyridoxamine phosphate. Pyridoxamine phosphate + H2O + Oxygen <=> Pyridoxal phosphate + Ammonia + Hydrogen peroxide (R00277, EC 1.4.3.5). Catalysed by pyridoxamine 5'-phosphate oxidase: RPE_4594.
D-Gluconic acid <=> D-Glucono-1,5-lactone. D-Glucono-1,5-lactone + H2O <=> D-Gluconic acid (R01519, EC 3.1.1.17). Catalysed by gluconolactonase: RPE_2028.
D-Gluconic acid <=> 6-Phospho-D-gluconate. ATP + D-Gluconic acid <=> ADP + 6-Phospho-D-gluconate (R01737, EC 2.7.1.12). Catalysed by gluconokinase: RPE_3712.
O-Phospho-L-serine <=> L-Cysteine. O-Phospho-L-serine + Hydrogen sulfide <=> L-Cysteine + Orthophosphate (R07274, EC 2.5.1.47). Catalysed by cysteine synthase: RPE_2734, RPE_2774, RPE_3624.
Tryptamine <=> Indole-3-acetaldehyde. Tryptamine + H2O + Oxygen <=> Indole-3-acetaldehyde + Ammonia + Hydrogen peroxide (R02173, EC 1.4.3.4). Catalysed by monoamine oxidase: RPE_0041.
Thymine <=> Thymidine. Thymidine + Orthophosphate <=> Thymine + 2-Deoxy-D-ribose 1-phosphate (R01570, EC 2.4.2.4). Catalysed by thymidine phosphorylase: RPE_4149.
dTTP <=> dTMP. dTTP + H2O <=> dTMP + Diphosphate (R11323, EC 3.6.1.9, 3.6.1.-). Catalysed by nucleoside triphosphate diphosphatase: RPE_2885; nucleoside triphosphate pyrophosphatase: RPE_0379, RPE_4480.
Thymidine <=> dTMP. dTMP + H2O <=> Thymidine + Orthophosphate (R01569, EC 3.1.3.5, 3.1.3.89). Catalysed by 5'-nucleotidase: RPE_1070; 5'/3'-nucleotidase: RPE_2703; 5'-nucleotidase: RPE_4393.
7,8-Diaminononanoate <=> 8-Amino-7-(carboxyamino)nonanoate. 7,8-Diaminononanoate + CO2 <=> 8-Amino-7-(carboxyamino)nonanoate (R12933, EC 6.3.3.3). Catalysed by dethiobiotin synthetase: RPE_3401.
Pimeloyl-CoA <=> 6-Carboxyhex-2-enoyl-CoA. Pimeloyl-CoA + NAD+ <=> 6-Carboxyhex-2-enoyl-CoA + NADH + H+ (R05311, EC 1.3.1.62). Catalysed by pimeloyl-CoA dehydrogenase large subunit: RPE_3776; pimeloyl-CoA dehydrogenase small subunit: RPE_3775.
3-Hydroxypimeloyl-CoA <=> 3-Oxopimeloyl-CoA. 3-Hydroxypimeloyl-CoA + NAD+ <=> 3-Oxopimeloyl-CoA + NADH + H+ (R05305, EC 1.1.1.35). Catalysed by 3-hydroxyacyl-CoA dehydrogenase / enoyl-CoA hydratase / 3-hydroxybutyryl-CoA epimerase: RPE_0674; 3-hydroxyacyl-CoA dehydrogenase: RPE_3780.
3-Oxopimeloyl-CoA <=> Glutaryl-CoA. 3-Oxopimeloyl-CoA + CoA <=> Glutaryl-CoA + Acetyl-CoA (R05586, EC 2.3.1.16). Catalysed by acetyl-CoA acyltransferase: RPE_3778, RPE_3827.
Biotin <=> Biotinyl-5'-AMP. ATP + Biotin <=> Diphosphate + Biotinyl-5'-AMP (R01074, EC 6.3.4.15). Catalysed by BirA family transcriptional regulator, biotin operon repressor / biotin---[acetyl-CoA-carboxylase] ligase: RPE_2537.
Biotinyl-5'-AMP <=> Holo-[carboxylase]. Biotinyl-5'-AMP + Apo-[carboxylase] <=> AMP + Holo-[carboxylase] (R05145, EC 6.3.4.15). Catalysed by BirA family transcriptional regulator, biotin operon repressor / biotin---[acetyl-CoA-carboxylase] ligase: RPE_2537.
Urea <=> Urea-1-carboxylate. ATP + Urea + HCO3- <=> ADP + Orthophosphate + Urea-1-carboxylate (R00774, EC 6.3.4.6). Catalysed by urea/guanidine carboxylase: RPE_1219.
Urea-1-carboxylate <=> CO2. Urea-1-carboxylate + H2O <=> 2 CO2 + 2 Ammonia (R00005, EC 3.5.1.54). Catalysed by allophanate hydrolase: RPE_1220.
Urea <=> HCO3-. Urea + 2 H2O <=> HCO3- + 2 Ammonia (R13420, EC 3.5.1.5). Catalysed by urease subunit alpha: RPE_3732; urease subunit beta: RPE_3734; urease subunit gamma: RPE_3735.
HCO3- <=> CO2. HCO3- + H+ <=> CO2 + H2O (R10092, EC 4.2.1.1). Catalysed by carbonic anhydrase: RPE_0341; carbonic anhydrase: RPE_0718; carbonic anhydrase: RPE_2316.
alpha-Maltose 1-phosphate <=> Amylose. alpha-Maltose 1-phosphate + Amylose(n) <=> Orthophosphate + Amylose(n+2) (R09994, EC 2.4.99.16). Catalysed by starch synthase (maltosyl-transferring): RPE_3716.
Starch <=> Dextrin. Starch <=> Dextrin + Maltose (R02112, EC 3.2.1.1). Catalysed by maltose alpha-D-glucosyltransferase / alpha-amylase: RPE_3717.
Maltodextrin <=> Maltose. Maltodextrin + H2O <=> Maltose (R11262, EC 3.2.1.1). Catalysed by maltose alpha-D-glucosyltransferase / alpha-amylase: RPE_3717.
Maltose <=> D-Glucose. Maltose + H2O <=> 2 D-Glucose (R00028, EC 3.2.1.20). Catalysed by alpha-glucosidase: RPE_4865.
Maltose <=> alpha,alpha-Trehalose (R01557, EC 5.4.99.16). Catalysed by maltose alpha-D-glucosyltransferase / alpha-amylase: RPE_3717.
Maltose <=> D-Glucose. Amylose + n D-Glucose <=> n Maltose (R05196, EC 2.4.1.25). Catalysed by 4-alpha-glucanotransferase: RPE_3715.
4a-Hydroxytetrahydrobiopterin <=> Dihydrobiopterin. 4a-Hydroxytetrahydrobiopterin <=> Dihydrobiopterin + H2O (R04734, EC 4.2.1.96). Catalysed by 4a-hydroxytetrahydrobiopterin dehydratase: RPE_2708.
Tetrahydrobiopterin <=> 7,8-Dihydrobiopterin. Tetrahydrobiopterin + NADP+ <=> 7,8-Dihydrobiopterin + NADPH + H+ (R11765, EC 1.5.1.3). Catalysed by dihydrofolate reductase: RPE_2177.
Naringenin <=> Naringenin 7-O-beta-D-glucoside. Naringenin 7-O-beta-D-glucoside + H2O <=> Naringenin + beta-D-Glucose (R13081, EC 3.2.1.21). Catalysed by beta-glucosidase: RPE_4619.
Tyramine <=> 4-Hydroxyphenylacetaldehyde. Tyramine + H2O + Oxygen <=> 4-Hydroxyphenylacetaldehyde + Ammonia + Hydrogen peroxide (R02382, EC 1.4.3.4). Catalysed by monoamine oxidase: RPE_0041.
1-Hydroxy-1,2-dihydrolycopene <=> 3,4-Dihydroanhydrorhodovibrin. 1-Hydroxy-1,2-dihydrolycopene + S-Adenosyl-L-methionine <=> 3,4-Dihydroanhydrorhodovibrin + S-Adenosyl-L-homocysteine (R07527, EC 2.1.1.210). Catalysed by demethylspheroidene O-methyltransferase: RPE_1325.
3,4-Dihydroanhydrorhodovibrin <=> 3',4'-Dihydrorhodovibrin. 3,4-Dihydroanhydrorhodovibrin + H2O <=> 3',4'-Dihydrorhodovibrin (R07528, EC 4.2.1.131). Catalysed by carotenoid 1,2-hydratase: RPE_1320.
3',4'-Dihydrorhodovibrin <=> 3,4,3',4'-Tetrahydrospirilloxanthin. 3',4'-Dihydrorhodovibrin + S-Adenosyl-L-methionine <=> 3,4,3',4'-Tetrahydrospirilloxanthin + S-Adenosyl-L-homocysteine (R07529, EC 2.1.1.210). Catalysed by demethylspheroidene O-methyltransferase: RPE_1325.
(S)-4-Hydroxymandelonitrile <=> Dhurrin. Dhurrin + H2O <=> (S)-4-Hydroxymandelonitrile + beta-D-Glucose (R10035, EC 3.2.1.21). Catalysed by beta-glucosidase: RPE_4619.
Reduced FMN <=> Dimethylbenzimidazole. Reduced FMN + Oxygen <=> Dimethylbenzimidazole + D-Erythrose 4-phosphate + H2O (R09083, EC 1.13.11.79). Catalysed by 5,6-dimethylbenzimidazole synthase: RPE_2232.
Reduced FMN <=> Prenylated FMNH2. Dimethylallyl phosphate + Reduced FMN <=> Prenylated FMNH2 + Orthophosphate (R11225, EC 2.5.1.129). Catalysed by flavin prenyltransferase: RPE_4743.
2-Hydroxy-5-carboxymethylmuconate semialdehyde <=> 5-Carboxymethyl-2-hydroxymuconate. 2-Hydroxy-5-carboxymethylmuconate semialdehyde + NADP+ + H2O <=> 5-Carboxymethyl-2-hydroxymuconate + NADPH + H+ (R04419, EC 1.1.1.312). Catalysed by 2-hydroxy-4-carboxymuconate semialdehyde hemiacetal dehydrogenase: RPE_0752.
Formaldehyde <=> S-(Hydroxymethyl)glutathione. Glutathione + Formaldehyde <=> S-(Hydroxymethyl)glutathione (R06982, EC 4.4.1.22). Catalysed by S-(hydroxymethyl)glutathione synthase: RPE_4679.
S-(Hydroxymethyl)glutathione <=> S-Formylglutathione. S-(Hydroxymethyl)glutathione + NAD+ <=> S-Formylglutathione + NADH + H+ (R06983, EC 1.1.1.284). Catalysed by S-(hydroxymethyl)glutathione dehydrogenase / alcohol dehydrogenase: RPE_4678.
S-Formylglutathione <=> Formate. S-Formylglutathione + H2O <=> Formate + Glutathione (R00527, EC 3.1.2.12). Catalysed by S-formylglutathione hydrolase: RPE_4680.
Methyl acetate <=> Acetate. Methyl acetate + H2O <=> Acetate + Methanol (R10705, EC 3.1.1.114). Catalysed by methyl acetate hydrolase: RPE_0220.
Molybdoenzyme molybdenum cofactor <=> Guanylyl molybdenum cofactor. Molybdoenzyme molybdenum cofactor + GTP <=> Guanylyl molybdenum cofactor + Diphosphate (R11581, EC 2.7.7.77). Catalysed by molybdenum cofactor guanylyltransferase: RPE_3728.
Dopamine <=> 3,4-Dihydroxyphenylacetaldehyde. Dopamine + H2O + Oxygen <=> 3,4-Dihydroxyphenylacetaldehyde + Ammonia + Hydrogen peroxide (R04300, EC 1.4.3.4). Catalysed by monoamine oxidase: RPE_0041.
3-Methoxytyramine <=> 3-Methoxy-4-hydroxyphenylacetaldehyde. 3-Methoxytyramine + H2O + Oxygen <=> 3-Methoxy-4-hydroxyphenylacetaldehyde + Hydrogen peroxide + Ammonia (R04890, EC 1.4.3.4). Catalysed by monoamine oxidase: RPE_0041.
5-Oxoproline <=> L-Glutamate. ATP + 5-Oxoproline + 2 H2O <=> ADP + Orthophosphate + L-Glutamate (R00251, EC 3.5.2.9). Catalysed by 5-oxoprolinase (ATP-hydrolysing) subunit A: RPE_3039; 5-oxoprolinase (ATP-hydrolysing) subunit C: RPE_3038.
Propanoate <=> Propanoyl-CoA. ATP + Propanoate + CoA <=> AMP + Diphosphate + Propanoyl-CoA (R00925, EC 6.2.1.1, 6.2.1.17). Catalysed by acetyl-CoA synthetase: RPE_2388, RPE_4586; propionyl-CoA synthetase: RPE_4455.
Propanoate <=> Propanoyl phosphate. ATP + Propanoate <=> ADP + Propanoyl phosphate (R01353, EC 2.7.2.1). Catalysed by acetate kinase: RPE_3162.
D-Tagatose 6-phosphate <=> D-Tagatose 1,6-bisphosphate. D-Tagatose 6-phosphate + ATP <=> D-Tagatose 1,6-bisphosphate + ADP (R03236, EC 2.7.1.11). Catalysed by 6-phosphofructokinase 2: RPE_0769.
D-Tagatose 6-phosphate <=> D-Tagatose 1,6-bisphosphate. CTP + D-Tagatose 6-phosphate <=> CDP + D-Tagatose 1,6-bisphosphate (R03237, EC 2.7.1.11). Catalysed by 6-phosphofructokinase 2: RPE_0769.
D-Tagatose 6-phosphate <=> D-Tagatose 1,6-bisphosphate. UTP + D-Tagatose 6-phosphate <=> UDP + D-Tagatose 1,6-bisphosphate (R03238, EC 2.7.1.11). Catalysed by 6-phosphofructokinase 2: RPE_0769.
D-Tagatose 6-phosphate <=> D-Tagatose 1,6-bisphosphate. ITP + D-Tagatose 6-phosphate <=> IDP + D-Tagatose 1,6-bisphosphate (R03239, EC 2.7.1.11). Catalysed by 6-phosphofructokinase 2: RPE_0769.
myo-Inositol 4-phosphate <=> myo-Inositol. myo-Inositol 4-phosphate + H2O <=> myo-Inositol + Orthophosphate (R01186, EC 3.1.3.25). Catalysed by myo-inositol-1(or 4)-monophosphatase: RPE_0878, RPE_4719.
4-Aminobutyraldehyde <=> 4-Aminobutanoate. 4-Aminobutyraldehyde + NADP+ + H2O <=> 4-Aminobutanoate + NADPH + H+ (R01986, EC 1.2.1.3). Catalysed by aldehyde dehydrogenase (NAD+): RPE_2260.
4-Aminobutyraldehyde <=> 4-Aminobutanoate. 4-Aminobutyraldehyde + NAD+ + H2O <=> 4-Aminobutanoate + NADH + H+ (R02549, EC 1.2.1.3). Catalysed by aldehyde dehydrogenase (NAD+): RPE_2260.
L-Noradrenaline <=> 3,4-Dihydroxymandelaldehyde. L-Noradrenaline + H2O + Oxygen <=> 3,4-Dihydroxymandelaldehyde + Ammonia + Hydrogen peroxide (R02532, EC 1.4.3.4). Catalysed by monoamine oxidase: RPE_0041.
3,4-Dihydroxymandelaldehyde <=> L-Adrenaline. L-Adrenaline + H2O + Oxygen <=> 3,4-Dihydroxymandelaldehyde + Methylamine + Hydrogen peroxide (R02919, EC 1.4.3.4). Catalysed by monoamine oxidase: RPE_0041.
L-Metanephrine <=> 3-Methoxy-4-hydroxyphenylglycolaldehyde. L-Metanephrine + H2O + Oxygen <=> 3-Methoxy-4-hydroxyphenylglycolaldehyde + Hydrogen peroxide + Methylamine (R04894, EC 1.4.3.4). Catalysed by monoamine oxidase: RPE_0041.
3,4-Dihydroxymandelaldehyde <=> 3,4-Dihydroxyphenylethyleneglycol. 3,4-Dihydroxyphenylethyleneglycol + NAD+ <=> 3,4-Dihydroxymandelaldehyde + NADH + H+ (R04880, EC 1.1.1.1). Catalysed by S-(hydroxymethyl)glutathione dehydrogenase / alcohol dehydrogenase: RPE_4678; acetaldehyde dehydrogenase / alcohol dehydrogenase: RPE_3692; alcohol dehydrogenase, propanol-preferring: RPE_3298.
L-Normetanephrine <=> 3-Methoxy-4-hydroxyphenylglycolaldehyde. L-Normetanephrine + H2O + Oxygen <=> 3-Methoxy-4-hydroxyphenylglycolaldehyde + Ammonia + Hydrogen peroxide (R04893, EC 1.4.3.4). Catalysed by monoamine oxidase: RPE_0041.
Creatinine <=> Creatine. Creatinine + H2O <=> Creatine (R01884, EC 3.5.2.10). Catalysed by creatinine amidohydrolase: RPE_0109.
N-Methylhydantoin <=> N-Carbamoylsarcosine. ATP + N-Methylhydantoin + 2 H2O <=> ADP + Orthophosphate + N-Carbamoylsarcosine (R03187, EC 3.5.2.14). Catalysed by N-methylhydantoinase A: RPE_3217; N-methylhydantoinase B: RPE_3216.
L-Glutamate 5-semialdehyde <=> L-Glutamate. L-Glutamate 5-semialdehyde + NAD+ + H2O <=> L-Glutamate + NADH + H+ (R00245, EC 1.2.1.88). Catalysed by RHH-type transcriptional regulator, proline utilization regulon repressor / proline dehydrogenase / delta 1-pyrroline-5-carboxylate dehydrogenase: RPE_4317.
3'-Phosphoadenylyl sulfate <=> Adenylyl sulfate. 3'-Phosphoadenylyl sulfate + H2O <=> Adenylyl sulfate + Orthophosphate (R00508, EC 3.1.3.7). Catalysed by 3'(2'), 5'-bisphosphate nucleotidase: RPE_4286.
Parapyruvate <=> Pyruvate. Parapyruvate <=> 2 Pyruvate (R00008, EC 4.1.3.17). Catalysed by 4-hydroxy-4-methyl-2-oxoglutarate aldolase: RPE_0747.
sn-Glycerol 3-phosphate <=> Glycerone phosphate. sn-Glycerol 3-phosphate + NAD+ <=> Glycerone phosphate + NADH + H+ (R00842, EC 1.1.1.94). Catalysed by glycerol-3-phosphate dehydrogenase (NAD(P)+): RPE_0066.
sn-Glycerol 3-phosphate <=> Glycerone phosphate. sn-Glycerol 3-phosphate + NADP+ <=> Glycerone phosphate + NADPH + H+ (R00844, EC 1.1.1.94). Catalysed by glycerol-3-phosphate dehydrogenase (NAD(P)+): RPE_0066.
sn-Glycerol 3-phosphate <=> Glycerol. ATP + Glycerol <=> ADP + sn-Glycerol 3-phosphate (R00847, EC 2.7.1.30). Catalysed by glycerol kinase: RPE_3774.
sn-Glycerol 3-phosphate <=> Glycerone phosphate. sn-Glycerol 3-phosphate + FAD <=> Glycerone phosphate + FADH2 (R00848, EC 1.1.5.3). Catalysed by glycerol-3-phosphate dehydrogenase: RPE_1378.
sn-Glycerol 3-phosphate <=> 1-Acyl-sn-glycerol 3-phosphate. Acyl phosphate + sn-Glycerol 3-phosphate <=> 1-Acyl-sn-glycerol 3-phosphate + Orthophosphate (R12241, EC 2.3.1.275). Catalysed by acyl phosphate:glycerol-3-phosphate acyltransferase: RPE_3375.
1,2-Diacyl-sn-glycerol <=> Phosphatidate. ATP + 1,2-Diacyl-sn-glycerol <=> ADP + Phosphatidate (R02240, EC 2.7.1.107). Catalysed by diacylglycerol kinase (ATP): RPE_1992.
Ethanolamine <=> Acetaldehyde. Ethanolamine <=> Acetaldehyde + Ammonia (R00749, EC 4.3.1.7). Catalysed by ethanolamine ammonia-lyase large subunit: RPE_1805; ethanolamine ammonia-lyase small subunit: RPE_1807.
CDP-diacylglycerol <=> Phosphatidylglycerophosphate. CDP-diacylglycerol + sn-Glycerol 3-phosphate <=> CMP + Phosphatidylglycerophosphate (R01801, EC 2.7.8.5). Catalysed by CDP-diacylglycerol---glycerol-3-phosphate 3-phosphatidyltransferase: RPE_0925.
CDP-diacylglycerol + Phosphatidylglycerol <=> Cardiolipin. Phosphatidylglycerol + CDP-diacylglycerol <=> Cardiolipin + CMP (R02030, EC 2.7.8.41). Catalysed by cardiolipin synthase (CMP-forming): RPE_3283.
D-Glucose 6-phosphate <=> D-Glucose. ATP + D-Glucose <=> ADP + D-Glucose 6-phosphate (R00299, EC 2.7.1.2). Catalysed by glucokinase: RPE_4618.
D-Glucose 6-phosphate <=> D-Fructose 6-phosphate (R00771, EC 5.3.1.9). Catalysed by transaldolase / glucose-6-phosphate isomerase: RPE_3708.
D-Ornithine <=> 5-Amino-2-oxopentanoic acid. D-Ornithine + 2-Oxo acid <=> 5-Amino-2-oxopentanoic acid + D-Amino acid (R02459, EC 2.6.1.21). Catalysed by D-alanine transaminase: RPE_2761.
Glutathione <=> Cys-Gly. Glutathione + H2O <=> Cys-Gly + L-Glutamate (R00494, EC 3.4.19.13). Catalysed by gamma-glutamyltranspeptidase / glutathione hydrolase: RPE_0024, RPE_1368.
Cys-Gly <=> Glycine + L-Cysteine. Cys-Gly + H2O <=> L-Cysteine + Glycine (R00899, EC 3.4.11.1). Catalysed by leucyl aminopeptidase: RPE_3291, RPE_3758.
Glutathione <=> (5-L-Glutamyl)-L-amino acid. Glutathione + L-Amino acid <=> Cys-Gly + (5-L-Glutamyl)-L-amino acid (R01262, EC 2.3.2.2). Catalysed by gamma-glutamyltranspeptidase / glutathione hydrolase: RPE_0024, RPE_1368.
Glutathione <=> R-S-Glutathione. RX + Glutathione <=> Halide + R-S-Glutathione (R03522, EC 2.5.1.18). Catalysed by glutathione S-transferase: RPE_0022, RPE_0254, RPE_0503, RPE_0518, RPE_0675, RPE_1562, RPE_3417, RPE_4164, RPE_4177.
R-S-Glutathione <=> R-S-Cysteinylglycine. R-S-Glutathione + H2O <=> R-S-Cysteinylglycine + L-Glutamate (R03916, EC 2.3.2.2). Catalysed by gamma-glutamyltranspeptidase / glutathione hydrolase: RPE_0024, RPE_1368.
R-S-Cysteinylglycine <=> S-Substituted L-cysteine. R-S-Cysteinylglycine + H2O <=> S-Substituted L-cysteine + Glycine (R04951, EC 3.4.11.1). Catalysed by leucyl aminopeptidase: RPE_3291, RPE_3758.
Glutathione disulfide <=> Glutathione. 2 Glutathione + NADP+ <=> Glutathione disulfide + NADPH + H+ (R00115, EC 1.8.1.7). Catalysed by glutathione reductase (NADPH): RPE_1989.
Glutathione <=> 5-Oxoproline + Cys-Gly. Glutathione <=> Cys-Gly + 5-Oxoproline (R11861, EC 4.3.2.7). Catalysed by glutathione-specific gamma-glutamylcyclotransferase: RPE_4828.
Glutathione disulfide <=> Glutathione. Hydrogen peroxide + 2 Glutathione <=> Glutathione disulfide + 2 H2O (R00274, EC 1.11.1.9). Catalysed by glutathione peroxidase: RPE_2397, RPE_3703.
Glutathione disulfide <=> Glutathione. 2 Glutathione + ROOH <=> Glutathione disulfide + H2O + ROH (R12578, EC 1.11.1.27). Catalysed by glutaredoxin/glutathione-dependent peroxiredoxin: RPE_1706.
Nitroalkane <=> Nitrite. Ethylnitronate + Oxygen + Reduced FMN <=> Acetaldehyde + Nitrite + FMN + H2O (R00025, EC 1.13.12.16). Catalysed by nitronate monooxygenase: RPE_0757, RPE_3363.
Peptide <=> L-Proline. Peptide + H2O <=> L-Proline + Peptide (R00135, EC 3.4.11.5). Catalysed by proline iminopeptidase: RPE_3706.
4-Carboxy-4-hydroxy-2-oxoadipate <=> Oxaloacetate. 4-Carboxy-4-hydroxy-2-oxoadipate <=> Oxaloacetate + Pyruvate (R00350, EC 4.1.3.17). Catalysed by 4-hydroxy-4-methyl-2-oxoglutarate aldolase: RPE_0747.
Formamide <=> Ammonia. Formamide + H2O <=> Formate + Ammonia (R00524, EC 3.5.1.49). Catalysed by formamidase: RPE_4597.
L-Asparagine <=> L-Aspartate. ATP + L-Aspartate + L-Glutamine + H2O <=> AMP + Diphosphate + L-Asparagine + L-Glutamate (R00578, EC 6.3.5.4). Catalysed by asparagine synthase (glutamine-hydrolysing): RPE_0582.
ITP <=> IMP. ITP + H2O <=> IMP + Diphosphate (R00720, EC 3.6.1.66). Catalysed by XTP/dITP diphosphohydrolase: RPE_0354; nucleoside triphosphate diphosphatase: RPE_2885.
ITP <=> IDP. ATP + IDP <=> ADP + ITP (R00722, EC 2.7.4.6). Catalysed by nucleoside-diphosphate kinase: RPE_3287.
Ethanol <=> Acetaldehyde. Ethanol + NADP+ <=> Acetaldehyde + NADPH + H+ (R00746, EC 1.1.1.2). Catalysed by alcohol dehydrogenase (NADP+): RPE_2083.
Ethanol <=> Acetaldehyde. Ethanol + NAD+ <=> Acetaldehyde + NADH + H+ (R00754, EC 1.1.1.1). Catalysed by S-(hydroxymethyl)glutathione dehydrogenase / alcohol dehydrogenase: RPE_4678; acetaldehyde dehydrogenase / alcohol dehydrogenase: RPE_3692; alcohol dehydrogenase, propanol-preferring: RPE_3298.
Dolichyl phosphate D-mannose <=> GDP-mannose + Dolichyl phosphate. GDP-mannose + Dolichyl phosphate <=> GDP + Dolichyl phosphate D-mannose (R01009, EC 2.4.1.83). Catalysed by dolichol-phosphate mannosyltransferase: RPE_1674.
ADP-ribose <=> D-Ribose 5-phosphate. ADP-ribose + H2O <=> AMP + D-Ribose 5-phosphate (R01054, EC 3.6.1.13, 3.6.1.-). Catalysed by ADP-ribose diphosphatase: RPE_3760.
Butanal <=> Butanoyl-CoA. Butanal + CoA + NAD+ <=> Butanoyl-CoA + NADH + H+ (R01172, EC 1.2.1.10). Catalysed by acetaldehyde dehydrogenase / alcohol dehydrogenase: RPE_3692.
O-Acetyl-L-homoserine <=> L-Homocysteine. O-Acetyl-L-homoserine + Hydrogen sulfide <=> L-Homocysteine + Acetate (R01287, EC 2.5.1.49). Catalysed by O-acetylhomoserine (thiol)-lyase: RPE_1365, RPE_1723, RPE_2853.
Acyl-[acyl-carrier protein] <=> trans-2,3-Dehydroacyl-[acyl-carrier protein]. Acyl-[acyl-carrier protein] + NADP+ <=> trans-2,3-Dehydroacyl-[acyl-carrier protein] + NADPH + H+ (R01404, EC 1.3.1.10). Catalysed by enoyl-[acyl-carrier protein] reductase I: RPE_0255, RPE_3164, RPE_4591.
D-Xylonate <=> 2-Dehydro-3-deoxy-D-xylonate. D-Xylonate <=> 2-Dehydro-3-deoxy-D-xylonate + H2O (R02429, EC 4.2.1.82). Catalysed by xylonate dehydratase: RPE_3688.
Cob(I)alamin <=> Cobamide coenzyme. ATP + Cob(I)alamin <=> Triphosphate + Cobamide coenzyme (R01492, EC 2.5.1.17). Catalysed by cob(I)alamin adenosyltransferase: RPE_4850; cob(I)alamin adenosyltransferase: RPE_2237.
Deoxycytidine <=> dCMP. dCMP + H2O <=> Deoxycytidine + Orthophosphate (R01664, EC 3.1.3.5, 3.1.3.89). Catalysed by 5'-nucleotidase: RPE_1070; 5'/3'-nucleotidase: RPE_2703; 5'-nucleotidase: RPE_4393.
